SRR9205841.asm1 (Gibbons-Lab/2021_microbiome_course_data): Glutathione metabolism
Organism: an organism or community that the file does not name
3 reactions and 12 genes.
The model file names no subsystems; reactions are grouped by the subsystem or pathway that their identifiers have in BiGG, VMH, KEGG or MetaCyc, so a group may be only a fragment of its pathway.

- 2 Reduced glutathione + Hydrogen peroxide -> Oxidized glutathione + 2 H2O in the extracellular space. Glutathione peroxidase (EC 1.11.1.9), encoded by k141_290_4 or k141_291_4 or k141_517_44.
- 2 Reduced glutathione + Hydrogen peroxide -> Oxidized glutathione + 2 H2O in the cytosol. Glutathione peridoxase (EC 1.11.1.9), encoded by k141_10_24 or k141_13_361 or k141_225_155 or k141_25_4 or k141_290_4 or k141_291_4 or k141_517_25 or k141_517_44 or k141_517_59 or k141_532_211.
- Reduced glutathione + H2O -> Cys Gly + L-Glutamate in the cytosol. Glutathione hydralase (periplasmic) (EC 3.4.19.13), encoded by k141_154_17 or k141_45_59.

Genes: k141_290_4, k141_291_4, k141_517_44, k141_10_24, k141_13_361, k141_225_155, k141_25_4, k141_517_25, k141_517_59, k141_532_211, k141_154_17, k141_45_59